Galactose metabolism in Planococcus faecalis
Subsystem of 1598147.0 (lanl/friendlyNets), a genome-scale metabolic model of Planococcus faecalis. It holds 11 reactions and 9 genes.
The model file names no subsystems; reactions are grouped by the subsystem or pathway that their identifiers have in BiGG, VMH, KEGG or MetaCyc, so a group may be only a fragment of its pathway.

- D-Tagatose 6-phosphate + ATP → D-Tagatose 1,6-biphosphate + ADP + H+ in the cytosol. ATP:D-tagatose-6-phosphate 1-phosphotransferase (EC 2.7.1.11, 2.7.1.144, 2.7.1.56), encoded by WP_071153179.1.
- UDP-glucose ⇌ UDP-galactose in the cytosol. UDPglucose 4-epimerase (EC 5.1.3.2), encoded by WP_071153322.1 or WP_071154241.1 or WP_071152927.1.
- UDP-glucose + D-Galactose 1-phosphate ⇌ UDP-galactose + Glucose-1-phosphate in the cytosol. UDPglucose:alpha-D-galactose-1-phosphate uridylyltransferase (EC 2.7.7.12), encoded by WP_078080152.1.
- Dulcose + Protein N-pros-phosphohistidine ⇌ Protein histidine + Galactitol 1-phosphate in the cytosol. Protein-N(pai)-phosphohistidine:sugar N(pai)-phosphotransferase (EC 2.7.1.69), encoded by WP_071153720.1.
- N-Acetyl-D-galactosamine 6-phosphate + H2O ⇌ D-Galactosamine 6-phosphate + Acetate in the cytosol. N-Acetyl-D-galactosamine 6-phosphate amidohydrolase (EC 3.5.1.25), encoded by WP_071153990.1.
- Stachyose + H2O → Galactose + Melitose in the cytosol. a-galactosidase (stachyose) (EC 3.2.1.22), encoded by WP_078080150.1.
- Melibiose + H2O ⇌ D-Glucose + Galactose in the cytosol. melibiose galactohydrolase (EC 3.2.1.22), encoded by WP_078080150.1.
- ATP + Galactose → ADP + H+ + D-Galactose 1-phosphate in the cytosol. ATP:D-galactose 1-phosphotransferase (EC 2.7.1.6), encoded by WP_071153947.1.
- D-Galactose 1-phosphate + UTP → PPi + UDP-galactose in the cytosol. UTP:alpha-D-galactose-1-phosphate uridylyltransferase (EC 2.7.7.10), encoded by WP_078080152.1.
- Melitose + H2O → Sucrose + Galactose in the cytosol. Raffinose galactohydrolase (EC 3.2.1.22), encoded by WP_078080150.1.
- Manninotriose + H2O → Galactose + Melibiose in the cytosol. rxn03838 (EC 3.2.1.22), encoded by WP_078080150.1.

Genes: WP_071153179.1, WP_071153322.1, WP_071154241.1, WP_071152927.1, WP_071153720.1, WP_078080150.1, WP_078080152.1, WP_071153990.1, WP_071153947.1